Sulfur metabolism in Escherichia coli p0305293 1
Subsystem of AGORA2 Escherichia coli p0305293 1, a genome-scale metabolic model of Escherichia coli p0305293 1, version 2.01. It holds 8 reactions and 10 genes.

1. Adenosine phosphosulfate reductase (Menaquinol) (APSRmq), EC 1.8.4.8
   Menaquinol 8 + Phosphoadenosine phosphosulfate => 2 H+ + Menaquinone 8 + adenosine 3,5-bismonophosphate(4-) + Sulfite  (cytosol)
   Genes: 1116089.3.3255_12.peg

2. sulfite reductase (NADPH2) (SULRi), EC 1.8.1.2
   5 H+ + 3 NADPH + Sulfite => 3 H2O + Hydrogen sulfide + 3 NADP+  (cytosol)
   Genes: 1116089.3.3256_14.peg or 1116089.3.3257_15.peg

3. Thiosulfate Sulfurtransferase (THSFST), EC 2.8.1.1
   hydrogen cyanide + thiosulfate(2-) <=> H+ + Sulfite + thiocyanate  (cytosol)
   Genes: ECP03052931_RS21035
   MetaNetX MNXR68599

4. Sulfate adenyltransferase (SADT2), EC 2.7.7.4
   ATP + GTP + H2O + sulfate => 5-adenylyl sulfate(2-) + GDP + phosphate + Diphosphate  (cytosol)
   Genes: ECP03052931_RS16235 and ECP03052931_RS16230
   MetaNetX MNXR69878

5. Taurine dioxygenase (TAUDO), EC 1.14.11.17
   2-Oxoglutarate + O2 + Taurine => Aminoacetaldehyde + CO2 + H+ + Sulfite + Succinate  (cytosol)
   Genes: ECP03052931_RS02690
   MetaNetX MNXR69939

6. FMN-dependent monooxygenase taurine (TFMO2)
   Reduced FMN + O2 + Taurine => Aminoacetaldehyde + FMN + H2O + H+ + Sulfite  (cytosol)
   Genes: ECP03052931_RS05810
   MetaNetX MNXR82821

7. AMP,sulfite:thioredoxin-disulfide oxidoreductase(adenosine-5-phosphosulfate-forming) (PAAMOR), EC 1.8.4.10
   H2O + Phosphoadenosine phosphosulfate + Reduced thioredoxin => AMP + 2 H+ + phosphate + Sulfite + Oxidized thioredoxin  (cytosol)
   Genes: ECP03052931_RS16290 and unknown gene
   MetaNetX MNXR81713

8. Thioredoxin reductase (EC 1.8.1.9) (TRDRr)
   H+ + NADPH + Oxidized thioredoxin <=> NADP+ + Reduced thioredoxin  (cytosol)
   Genes: ECP03052931_RS05570
   MetaNetX MNXR84310

Genes: 1116089.3.3255_12.peg, ECP03052931_RS16290, ECP03052931_RS16235, ECP03052931_RS16230, 1116089.3.3256_14.peg, 1116089.3.3257_15.peg, ECP03052931_RS02690, ECP03052931_RS05810, ECP03052931_RS21035, ECP03052931_RS05570